Mergem of CHO translated to metanetx (mergem v1.1.0) (natJimenez/eukaryo_methods): guanosine ribonucleotides de novo biosynthesis
Organism: an organism or community that the file does not name
4 reactions and 41 genes.

1. inosine 5'-monophosphate dehydrogenase (MNXR100830)
   IMP + H2O + NAD+ <=> XMP + NADH + H+  (cytosol)
   Genes: gp_EGW__ONE____ZERO____FOUR____EIGHT____SEVEN______FOUR____SIX______ONE__ or gp_EGV__NINE____EIGHT____ONE____SEVEN____ONE______FOUR____SIX______ONE__

2. xanthosine-5'-phosphate:L-glutamine amido-ligase (AMP-forming) (MNXR188149)
   XMP + H2O + L-glutamine + ATP => 2 H+ + L-glutamate + GMP + diphosphate + AMP  (cytosol)
   Genes: gp_EGV__NINE____THREE____FIVE____FIVE____NINE______FOUR____SIX______ONE__

3. guanylate kinase (MNXR188119)
   ATP + GMP <=> ADP + GDP  (cytosol)
   Genes: gp_EGV__NINE____TWO____THREE____TWO____TWO______FOUR____SIX______ONE__ or gp_EGW__ONE____FIVE____TWO____FIVE____FIVE______FOUR____SIX______ONE__ or gp_EGV__NINE____TWO____SEVEN____THREE____THREE______FOUR____SIX______ONE__ or gp_EGW__ZERO____SIX____FIVE____SIX____FOUR______FOUR____SIX______ONE__ or gp_EGV__NINE____FOUR____SEVEN____THREE____FOUR______FOUR____SIX______ONE__ or gp_EGV__NINE____SEVEN____SEVEN____ONE____SEVEN______FOUR____SIX______ONE__ or gp_EGW__ONE____ONE____THREE____FIVE____THREE______FOUR____SIX______ONE__ or gp_EGV__NINE____EIGHT____NINE____THREE____THREE______FOUR____SIX______ONE__ or gp_EGV__NINE____SIX____FIVE____THREE____ZERO______FOUR____SIX______ONE__ or gp_EGV__NINE____SIX____FIVE____SIX____FOUR______FOUR____SIX______ONE__ or gp_EGV__NINE____TWO____ONE____TWO____ZERO______FOUR____SIX______ONE__ or gp_EGV__NINE____SEVEN____SEVEN____ONE____EIGHT______FOUR____SIX______ONE__ or gp_EGV__NINE____FIVE____SEVEN____EIGHT____SEVEN______FOUR____SIX______ONE__ or gp_EGV__NINE____THREE____NINE____ONE____NINE______FOUR____SIX______ONE__ or gp_EGW__ONE____FIVE____ONE____EIGHT____NINE______FOUR____SIX______ONE__ or gp_EGV__NINE____FIVE____NINE____NINE____NINE______FOUR____SIX______ONE__ or gp_EGV__NINE____ONE____EIGHT____SEVEN____FOUR______FOUR____SIX______ONE__ or gp_EGV__NINE____SEVEN____ONE____TWO____TWO______FOUR____SIX______ONE__

4. nucleoside diphosphate kinase (MNXR96119)
   ATP + GDP => ADP + GTP  (cytosol)
   Genes: gp_EGW__ZERO____FOUR____THREE____SIX____FIVE______FOUR____SIX______ONE__ or gp_EGW__ZERO____TWO____ZERO____EIGHT____SEVEN______FOUR____SIX______ONE__ or gp_EGV__NINE____EIGHT____SEVEN____FOUR____SEVEN______FOUR____SIX______ONE__ or gp_EGV__NINE____TWO____ONE____FOUR____TWO______FOUR____SIX______ONE__ or gp_EGW__ZERO____FIVE____FOUR____SIX____SEVEN______FOUR____SIX______ONE__ or gp_EGW__ZERO____FOUR____FOUR____TWO____FIVE______FOUR____SIX______ONE__ or gp_EGW__ONE____ONE____ZERO____ZERO____NINE______FOUR____SIX______ONE__ or gp_EGW__ZERO____TWO____SIX____SIX____ZERO______FOUR____SIX______ONE__ or gp_EGV__NINE____NINE____SEVEN____FIVE____ONE______FOUR____SIX______ONE__ or gp_EGW__ZERO____SIX____ZERO____SEVEN____EIGHT______FOUR____SIX______ONE__ or gp_EGW__ZERO____THREE____FOUR____SEVEN____SEVEN______FOUR____SIX______ONE__ or gp_EGW__ONE____ONE____TWO____SIX____ONE______FOUR____SIX______ONE__ or gp_EGV__NINE____FIVE____ZERO____FIVE____TWO______FOUR____SIX______ONE__ or gp_EGW__ZERO____ONE____TWO____FIVE____FIVE______FOUR____SIX______ONE__ or gp_EGW__ZERO____SEVEN____SIX____SEVEN____FOUR______FOUR____SIX______ONE__ or gp_EGV__NINE____THREE____FIVE____EIGHT____EIGHT______FOUR____SIX______ONE__ or gp_EGW__ONE____THREE____NINE____THREE____THREE______FOUR____SIX______ONE__ or gp_EGV__NINE____EIGHT____EIGHT____FIVE____THREE______FOUR____SIX______ONE__ or gp_EGW__ZERO____EIGHT____TWO____SIX____EIGHT______FOUR____SIX______ONE__ or gp_EGW__ZERO____EIGHT____TWO____SIX____SEVEN______FOUR____SIX______ONE__